Pathway: Biosynthesis of secondary metabolites - Parabacteroides faecis (part 1 of 2)
KEGG pathway pfai01110
Organism: Parabacteroides faecis (Prokaryotes > Bacteria > Bacteroidota > Parabacteroides)
Genes are placed on KEGG's reference pathway by orthology. The organism may not use every step.
Class: Pathway map

[Valine/isoleucine biosynthesis, pyruvate => valine / 2-oxobutanoate => isoleucine (module M00019, complete in this genome)]
1) Pyruvate <=> (S)-2-Acetolactate. (S)-2-Acetolactate + CO2 <=> 2 Pyruvate (R00226, EC 2.2.1.6). Catalysed by acetolactate synthase I/II/III large subunit: ilvB (NXY11_15555); acetolactate synthase I/III small subunit: ilvN (NXY11_15550).
2) (S)-2-Acetolactate <=> 3-Hydroxy-3-methyl-2-oxobutanoic acid (R05071, EC 1.1.1.86). Catalysed by ketol-acid reductoisomerase: ilvC (NXY11_15540).
3) 3-Hydroxy-3-methyl-2-oxobutanoic acid <=> (R)-2,3-Dihydroxy-3-methylbutanoate. (R)-2,3-Dihydroxy-3-methylbutanoate + NADP+ <=> 3-Hydroxy-3-methyl-2-oxobutanoic acid + NADPH + H+ (R04440, EC 1.1.1.86). Catalysed by ketol-acid reductoisomerase: ilvC.
  Alternative to steps 2-3: (S)-2-Acetolactate => (R)-2,3-Dihydroxy-3-methylbutanoate. (R)-2,3-Dihydroxy-3-methylbutanoate + NADP+ <=> (S)-2-Acetolactate + NADPH + H+ (R04439, EC 1.1.1.86). Catalysed by ketol-acid reductoisomerase: ilvC.
4) (R)-2,3-Dihydroxy-3-methylbutanoate <=> 3-Methyl-2-oxobutanoic acid. (R)-2,3-Dihydroxy-3-methylbutanoate <=> 3-Methyl-2-oxobutanoic acid + H2O (R04441, EC 4.2.1.9). Catalysed by dihydroxy-acid dehydratase: NXY11_11655, ilvD (NXY11_15560).
5) 3-Methyl-2-oxobutanoic acid <=> L-Valine. L-Valine + 2-Oxoglutarate <=> 3-Methyl-2-oxobutanoic acid + L-Glutamate (R01214, EC 2.6.1.42). Catalysed by branched-chain amino acid aminotransferase: NXY11_11555.
6) New starting compound: 2-Oxobutanoate <=> (S)-2-Aceto-2-hydroxybutanoate. Pyruvate + 2-Oxobutanoate <=> (S)-2-Aceto-2-hydroxybutanoate + CO2 (R08648, EC 2.2.1.6). Catalysed by acetolactate synthase I/II/III large subunit: ilvB; acetolactate synthase I/III small subunit: ilvN.
7) (S)-2-Aceto-2-hydroxybutanoate <=> (R)-3-Hydroxy-3-methyl-2-oxopentanoate (R05069, EC 1.1.1.86). Catalysed by ketol-acid reductoisomerase: ilvC.
8) (R)-3-Hydroxy-3-methyl-2-oxopentanoate <=> (R)-2,3-Dihydroxy-3-methylpentanoate. (R)-2,3-Dihydroxy-3-methylpentanoate + NADP+ <=> (R)-3-Hydroxy-3-methyl-2-oxopentanoate + NADPH + H+ (R05068, EC 1.1.1.86). Catalysed by ketol-acid reductoisomerase: ilvC.
9) (R)-2,3-Dihydroxy-3-methylpentanoate <=> (S)-3-Methyl-2-oxopentanoic acid. (R)-2,3-Dihydroxy-3-methylpentanoate <=> (S)-3-Methyl-2-oxopentanoic acid + H2O (R05070, EC 4.2.1.9). Catalysed by dihydroxy-acid dehydratase: NXY11_11655, ilvD.
10) (S)-3-Methyl-2-oxopentanoic acid <=> L-Isoleucine. L-Isoleucine + 2-Oxoglutarate <=> (S)-3-Methyl-2-oxopentanoic acid + L-Glutamate (R02199, EC 2.6.1.42). Catalysed by branched-chain amino acid aminotransferase: NXY11_11555.

[Histidine biosynthesis, PRPP => histidine (module M00026, complete in this genome)]
1) 5-Phospho-alpha-D-ribose 1-diphosphate <=> 1-(5-Phospho-D-ribosyl)-ATP. 1-(5-Phospho-D-ribosyl)-ATP + Diphosphate <=> ATP + 5-Phospho-alpha-D-ribose 1-diphosphate (R01071, EC 2.4.2.17). Catalysed by ATP phosphoribosyltransferase: hisG (NXY11_08930).
2) 1-(5-Phospho-D-ribosyl)-ATP <=> Phosphoribosyl-AMP. 1-(5-Phospho-D-ribosyl)-ATP + H2O <=> Phosphoribosyl-AMP + Diphosphate (R04035, EC 3.6.1.31). Catalysed by phosphoribosyl-AMP cyclohydrolase / phosphoribosyl-ATP pyrophosphohydrolase: hisIE (NXY11_14860).
3) Phosphoribosyl-AMP <=> 5-(5-Phospho-D-ribosylaminoformimino)-1-(5-phosphoribosyl)-imidazole-4-carboxamide. Phosphoribosyl-AMP + H2O <=> 5-(5-Phospho-D-ribosylaminoformimino)-1-(5-phosphoribosyl)-imidazole-4-carboxamide (R04037, EC 3.5.4.19). Catalysed by phosphoribosyl-AMP cyclohydrolase / phosphoribosyl-ATP pyrophosphohydrolase: hisIE.
4) 5-(5-Phospho-D-ribosylaminoformimino)-1-(5-phosphoribosyl)-imidazole-4-carboxamide <=> N-(5'-Phospho-D-1'-ribulosylformimino)-5-amino-1-(5''-phospho-D-ribosyl)-4-imidazolecarboxamide (R04640, EC 5.3.1.16). Catalysed by phosphoribosylformimino-5-aminoimidazole carboxamide ribotide isomerase: hisA (NXY11_14870).
5) N-(5'-Phospho-D-1'-ribulosylformimino)-5-amino-1-(5''-phospho-D-ribosyl)-4-imidazolecarboxamide <=> D-erythro-1-(Imidazol-4-yl)glycerol 3-phosphate. N-(5'-Phospho-D-1'-ribulosylformimino)-5-amino-1-(5''-phospho-D-ribosyl)-4-imidazolecarboxamide + L-Glutamine <=> D-erythro-1-(Imidazol-4-yl)glycerol 3-phosphate + 1-(5'-Phosphoribosyl)-5-amino-4-imidazolecarboxamide + L-Glutamate (R04558, EC 4.3.2.10). Catalysed by imidazole glycerol-phosphate synthase subunit HisF: hisF (NXY11_14865); imidazole glycerol-phosphate synthase subunit HisH: hisH (NXY11_14875).
6) D-erythro-1-(Imidazol-4-yl)glycerol 3-phosphate <=> 3-(Imidazol-4-yl)-2-oxopropyl phosphate. D-erythro-1-(Imidazol-4-yl)glycerol 3-phosphate <=> 3-(Imidazol-4-yl)-2-oxopropyl phosphate + H2O (R03457, EC 4.2.1.19). Catalysed by imidazoleglycerol-phosphate dehydratase / histidinol-phosphatase: hisB (NXY11_08915).
7) 3-(Imidazol-4-yl)-2-oxopropyl phosphate <=> L-Histidinol phosphate. L-Histidinol phosphate + 2-Oxoglutarate <=> 3-(Imidazol-4-yl)-2-oxopropyl phosphate + L-Glutamate (R03243, EC 2.6.1.9). Catalysed by histidinol-phosphate aminotransferase: hisC (NXY11_08920).
8) L-Histidinol phosphate <=> L-Histidinol. L-Histidinol phosphate + H2O <=> L-Histidinol + Orthophosphate (R03013, EC 3.1.3.15). Catalysed by imidazoleglycerol-phosphate dehydratase / histidinol-phosphatase: hisB; histidinol-phosphatase (PHP family): NXY11_10000.
9) L-Histidinol <=> L-Histidinal. L-Histidinol + NAD+ <=> L-Histidinal + NADH + H+ (R03012, EC 1.1.1.23). Catalysed by histidinol dehydrogenase: hisD (NXY11_08925).
10) L-Histidinal <=> L-Histidine. L-Histidinal + H2O + NAD+ <=> L-Histidine + NADH + H+ (R01163, EC 1.1.1.23). Catalysed by histidinol dehydrogenase: hisD.

[Riboflavin biosynthesis, plants and bacteria, GTP => riboflavin/FMN/FAD (module M00125, complete in this genome)]
1) GTP <=> 2,5-Diamino-6-(5-phospho-D-ribosylamino)pyrimidin-4(3H)-one. GTP + 4 H2O <=> Formate + 2,5-Diamino-6-(5-phospho-D-ribosylamino)pyrimidin-4(3H)-one + 2 Orthophosphate (R00425, EC 3.5.4.25). Catalysed by 3,4-dihydroxy 2-butanone 4-phosphate synthase / GTP cyclohydrolase II: NXY11_17870.
2) 2,5-Diamino-6-(5-phospho-D-ribosylamino)pyrimidin-4(3H)-one <=> 5-Amino-6-(5'-phosphoribosylamino)uracil. 2,5-Diamino-6-(5-phospho-D-ribosylamino)pyrimidin-4(3H)-one + H2O <=> 5-Amino-6-(5'-phosphoribosylamino)uracil + Ammonia (R03459, EC 3.5.4.26). Catalysed by diaminohydroxyphosphoribosylaminopyrimidine deaminase / 5-amino-6-(5-phosphoribosylamino)uracil reductase: ribD (NXY11_16835).
3) 5-Amino-6-(5'-phosphoribosylamino)uracil <=> 5-Amino-6-(5'-phospho-D-ribitylamino)uracil. 5-Amino-6-(5'-phospho-D-ribitylamino)uracil + NADP+ <=> 5-Amino-6-(5'-phosphoribosylamino)uracil + NADPH + H+ (R03458, EC 1.1.1.193). Catalysed by diaminohydroxyphosphoribosylaminopyrimidine deaminase / 5-amino-6-(5-phosphoribosylamino)uracil reductase: ribD.
4) 5-Amino-6-(5'-phospho-D-ribitylamino)uracil <=> 5-Amino-6-(1-D-ribitylamino)uracil. 5-Amino-6-(5'-phospho-D-ribitylamino)uracil + H2O <=> 5-Amino-6-(1-D-ribitylamino)uracil + Orthophosphate (R07280, EC 3.1.3.104). Catalysed by 5-amino-6-(5-phospho-D-ribitylamino)uracil phosphatase: NXY11_02055.
5) New starting compound: D-Ribulose 5-phosphate <=> L-3,4-Dihydroxybutan-2-one 4-phosphate. D-Ribulose 5-phosphate <=> L-3,4-Dihydroxybutan-2-one 4-phosphate + Formate (R07281, EC 4.1.99.12). Catalysed by 3,4-dihydroxy 2-butanone 4-phosphate synthase: ribB (NXY11_23260); 3,4-dihydroxy 2-butanone 4-phosphate synthase / GTP cyclohydrolase II: NXY11_17870.
6) 5-Amino-6-(1-D-ribitylamino)uracil + L-3,4-Dihydroxybutan-2-one 4-phosphate <=> 6,7-Dimethyl-8-(D-ribityl)lumazine. 5-Amino-6-(1-D-ribitylamino)uracil + L-3,4-Dihydroxybutan-2-one 4-phosphate <=> 6,7-Dimethyl-8-(D-ribityl)lumazine + 2 H2O + Orthophosphate (R04457, EC 2.5.1.78). Catalysed by 6,7-dimethyl-8-ribityllumazine synthase: ribH (NXY11_00180).
7) 6,7-Dimethyl-8-(D-ribityl)lumazine <=> Riboflavin. 2 6,7-Dimethyl-8-(D-ribityl)lumazine <=> Riboflavin + 5-Amino-6-(1-D-ribitylamino)uracil (R00066, EC 2.5.1.9). Catalysed by riboflavin synthase: NXY11_02905.
8) Riboflavin <=> FMN. ATP + Riboflavin <=> ADP + FMN (R00549, EC 2.7.1.26). Catalysed by riboflavin kinase / FMN adenylyltransferase: ribF (NXY11_23000).
9) FMN <=> FAD. ATP + FMN <=> Diphosphate + FAD (R00161, EC 2.7.7.2). Catalysed by riboflavin kinase / FMN adenylyltransferase: ribF.

[Pantothenate biosynthesis, valine/L-aspartate => pantothenate (module M00119, complete in this genome)]
1) L-Valine <=> 3-Methyl-2-oxobutanoic acid. Reaction R01214 (NXY11_11555), as in step 5 of module M00019.
2) 3-Methyl-2-oxobutanoic acid <=> 2-Dehydropantoate. 5,10-Methylenetetrahydrofolate + 3-Methyl-2-oxobutanoic acid + H2O <=> Tetrahydrofolate + 2-Dehydropantoate (R01226, EC 2.1.2.11). Catalysed by 3-methyl-2-oxobutanoate hydroxymethyltransferase: panB (NXY11_10030).
3) 2-Dehydropantoate <=> (R)-Pantoate. (R)-Pantoate + NADP+ <=> 2-Dehydropantoate + NADPH + H+ (R02472, EC 1.1.1.169). Catalysed by 2-dehydropantoate 2-reductase: NXY11_04110.
4) New starting compound: L-Aspartate <=> beta-Alanine. L-Aspartate <=> beta-Alanine + CO2 (R00489, EC 4.1.1.11, 4.1.1.15). Catalysed by aspartate 1-decarboxylase: NXY11_00250; glutamate decarboxylase: NXY11_21330.
5) (R)-Pantoate + beta-Alanine <=> Pantothenate. ATP + (R)-Pantoate + beta-Alanine <=> AMP + Diphosphate + Pantothenate (R02473, EC 6.3.2.1). Catalysed by pantoate--beta-alanine ligase: panC (NXY11_00245).

[Leucine biosynthesis, 2-oxoisovalerate => 2-oxoisocaproate (module M00432, complete in this genome)]
1) 3-Methyl-2-oxobutanoic acid + Acetyl-CoA <=> alpha-Isopropylmalate. alpha-Isopropylmalate + CoA <=> Acetyl-CoA + 3-Methyl-2-oxobutanoic acid + H2O (R01213, EC 2.3.3.13). Catalysed by 2-isopropylmalate synthase: NXY11_15465.
2) alpha-Isopropylmalate <=> (2R,3S)-3-Isopropylmalate. alpha-Isopropylmalate <=> 2-Isopropylmaleate + H2O (R03968, EC 4.2.1.33). Catalysed by 3-isopropylmalate/(R)-2-methylmalate dehydratase large subunit: leuC (NXY11_15460); 3-isopropylmalate/(R)-2-methylmalate dehydratase small subunit: leuD (NXY11_15455). Then: (2R,3S)-3-Isopropylmalate <=> 2-Isopropylmaleate + H2O (R04001, EC 4.2.1.33). Catalysed by 3-isopropylmalate/(R)-2-methylmalate dehydratase large subunit: leuC; 3-isopropylmalate/(R)-2-methylmalate dehydratase small subunit: leuD.
3) (2R,3S)-3-Isopropylmalate => 4-Methyl-2-oxopentanoate. (2R,3S)-3-Isopropylmalate + NAD+ <=> (2S)-2-Isopropyl-3-oxosuccinate + NADH + H+ (R04426, EC 1.1.1.85). Catalysed by 3-isopropylmalate dehydrogenase: leuB (NXY11_15435). Then: 4-Methyl-2-oxopentanoate + CO2 <=> (2S)-2-Isopropyl-3-oxosuccinate (R01652). Non-enzymatic.

[dTDP-L-Rha biosynthesis, Glc-1P => dTDP-L-Rha (module M00793, complete in this genome)]
1) D-Glucose 1-phosphate <=> dTDP-glucose. dTTP + D-Glucose 1-phosphate <=> Diphosphate + dTDP-glucose (R02328, EC 2.7.7.24). Catalysed by glucose-1-phosphate thymidylyltransferase: rfbA (NXY11_06680).
2) dTDP-glucose <=> dTDP-4-oxo-6-deoxy-D-glucose. dTDP-glucose <=> dTDP-4-oxo-6-deoxy-D-glucose + H2O (R06513, EC 4.2.1.46). Catalysed by dTDP-glucose 4,6-dehydratase: rfbB (NXY11_04740).
3) dTDP-4-oxo-6-deoxy-D-glucose <=> dTDP-4-dehydro-beta-L-rhamnose (R06514, EC 5.1.3.13). Catalysed by dTDP-4-dehydrorhamnose 3,5-epimerase: rfbC (NXY11_04735), rfbC (NXY11_13140).
4) dTDP-4-dehydro-beta-L-rhamnose <=> dTDP-L-rhamnose. dTDP-L-rhamnose + NADP+ <=> dTDP-4-dehydro-beta-L-rhamnose + NADPH + H+ (R02777, EC 1.1.1.133). Catalysed by dTDP-4-dehydrorhamnose reductase: rfbD (NXY11_23495), rfbD (NXY11_25055).

[Cysteine biosynthesis, serine => cysteine (module M00021, complete in this genome)]
1) L-Serine <=> O-Acetyl-L-serine. L-Serine + Acetyl-CoA <=> O-Acetyl-L-serine + CoA (R00586, EC 2.3.1.30). Catalysed by serine O-acetyltransferase: NXY11_08590, NXY11_22240.
2) O-Acetyl-L-serine + Hydrogen sulfide <=> L-Cysteine. O-Acetyl-L-serine + Hydrogen sulfide <=> L-Cysteine + Acetate (R00897, EC 2.5.1.47). Catalysed by cysteine synthase: cysK (NXY11_11115).

[C5 isoprenoid biosynthesis, non-mevalonate pathway (module M00096, partly present)]
1) D-Glyceraldehyde 3-phosphate + Pyruvate <=> 1-Deoxy-D-xylulose 5-phosphate. Pyruvate + D-Glyceraldehyde 3-phosphate <=> 1-Deoxy-D-xylulose 5-phosphate + CO2 (R05636, EC 2.2.1.7). Catalysed by 1-deoxy-D-xylulose-5-phosphate synthase: dxs (NXY11_24065).
2) 1-Deoxy-D-xylulose 5-phosphate <=> 2-C-Methyl-D-erythritol 4-phosphate. 2-C-Methyl-D-erythritol 4-phosphate + NADP+ <=> 1-Deoxy-D-xylulose 5-phosphate + NADPH + H+ (R05688, EC 1.1.1.267). Catalysed by 1-deoxy-D-xylulose-5-phosphate reductoisomerase: NXY11_13840.
3) 2-C-Methyl-D-erythritol 4-phosphate <=> 4-(Cytidine 5'-diphospho)-2-C-methyl-D-erythritol. 2-C-Methyl-D-erythritol 4-phosphate + CTP <=> 4-(Cytidine 5'-diphospho)-2-C-methyl-D-erythritol + Diphosphate (R05633, EC 2.7.7.60). Catalysed by 2-C-methyl-D-erythritol 4-phosphate cytidylyltransferase: NXY11_18940.
4) 4-(Cytidine 5'-diphospho)-2-C-methyl-D-erythritol <=> 2-Phospho-4-(cytidine 5'-diphospho)-2-C-methyl-D-erythritol. 4-(Cytidine 5'-diphospho)-2-C-methyl-D-erythritol + ATP <=> 2-Phospho-4-(cytidine 5'-diphospho)-2-C-methyl-D-erythritol + ADP (R05634, EC 2.7.1.148). Catalysed by 4-diphosphocytidyl-2-C-methyl-D-erythritol kinase: ispE (NXY11_08410).
5) 2-Phospho-4-(cytidine 5'-diphospho)-2-C-methyl-D-erythritol <=> 2-C-Methyl-D-erythritol 2,4-cyclodiphosphate. 2-Phospho-4-(cytidine 5'-diphospho)-2-C-methyl-D-erythritol <=> 2-C-Methyl-D-erythritol 2,4-cyclodiphosphate + CMP (R05637, EC 4.6.1.12). Catalysed by 2-C-methyl-D-erythritol 2,4-cyclodiphosphate synthase: ispF (NXY11_23755).
6) 2-C-Methyl-D-erythritol 2,4-cyclodiphosphate <=> 1-Hydroxy-2-methyl-2-butenyl 4-diphosphate. 2-C-Methyl-D-erythritol 2,4-cyclodiphosphate + 2 Reduced ferredoxin <=> 1-Hydroxy-2-methyl-2-butenyl 4-diphosphate + H2O + 2 Oxidized ferredoxin (R08689, EC 1.17.7.1). Catalysed by (E)-4-hydroxy-3-methylbut-2-enyl-diphosphate synthase: NXY11_22920. Alternatively: 1-Hydroxy-2-methyl-2-butenyl 4-diphosphate + H2O + Oxidized flavodoxin <=> 2-C-Methyl-D-erythritol 2,4-cyclodiphosphate + Reduced flavodoxin (R10859, EC 1.17.7.3). Catalysed by (E)-4-hydroxy-3-methylbut-2-enyl-diphosphate synthase: NXY11_22920.
7) 1-Hydroxy-2-methyl-2-butenyl 4-diphosphate <=> Isopentenyl diphosphate. 1-Hydroxy-2-methyl-2-butenyl 4-diphosphate + 2 Reduced ferredoxin + 2 H+ <=> Isopentenyl diphosphate + 2 Oxidized ferredoxin + H2O (R05884, EC 1.17.7.4). Catalysed by 4-hydroxy-3-methylbut-2-en-1-yl diphosphate reductase: NXY11_16575.
8) Isopentenyl diphosphate <=> Dimethylallyl diphosphate. Reaction R01123. No gene is listed for this step.

[Lysine biosynthesis, DAP aminotransferase pathway, aspartate => lysine (module M00527, partly present)]
1) L-Aspartate <=> 4-Phospho-L-aspartate. ATP + L-Aspartate <=> ADP + 4-Phospho-L-aspartate (R00480, EC 2.7.2.4). Catalysed by aspartate kinase: NXY11_01710, NXY11_14850; bifunctional aspartokinase / homoserine dehydrogenase 1: thrA (NXY11_03860).
2) 4-Phospho-L-aspartate <=> L-Aspartate 4-semialdehyde. L-Aspartate 4-semialdehyde + Orthophosphate + NADP+ <=> 4-Phospho-L-aspartate + NADPH + H+ (R02291, EC 1.2.1.11). Catalysed by aspartate-semialdehyde dehydrogenase: NXY11_23515.
3) L-Aspartate 4-semialdehyde <=> (2S,4S)-4-Hydroxy-2,3,4,5-tetrahydrodipicolinate. Reaction R10147. No gene is listed for this step.
4) (2S,4S)-4-Hydroxy-2,3,4,5-tetrahydrodipicolinate <=> 2,3,4,5-Tetrahydrodipicolinate. 2,3,4,5-Tetrahydrodipicolinate + NAD+ + H2O <=> (2S,4S)-4-Hydroxy-2,3,4,5-tetrahydrodipicolinate + NADH + H+ (R04198, EC 1.17.1.8). Catalysed by 4-hydroxy-tetrahydrodipicolinate reductase: dapB (NXY11_20470). Alternatively: 2,3,4,5-Tetrahydrodipicolinate + NADP+ + H2O <=> (2S,4S)-4-Hydroxy-2,3,4,5-tetrahydrodipicolinate + NADPH + H+ (R04199, EC 1.17.1.8). Catalysed by 4-hydroxy-tetrahydrodipicolinate reductase: dapB.
5) 2,3,4,5-Tetrahydrodipicolinate <=> LL-2,6-Diaminoheptanedioate. LL-2,6-Diaminoheptanedioate + 2-Oxoglutarate <=> 2,3,4,5-Tetrahydrodipicolinate + L-Glutamate + H2O (R07613, EC 2.6.1.83). Catalysed by LL-diaminopimelate aminotransferase: NXY11_03240, NXY11_03460.
6) LL-2,6-Diaminoheptanedioate <=> meso-2,6-Diaminoheptanedioate (R02735, EC 5.1.1.7). Catalysed by diaminopimelate epimerase: dapF (NXY11_03465).
7) meso-2,6-Diaminoheptanedioate <=> L-Lysine. meso-2,6-Diaminoheptanedioate <=> L-Lysine + CO2 (R00451, EC 4.1.1.20). Catalysed by diaminopimelate decarboxylase: lysA (NXY11_14845).

[Tryptophan biosynthesis, chorismate => tryptophan (module M00023, partly present)]
1) Chorismate <=> Anthranilate. Chorismate + Ammonia <=> Anthranilate + Pyruvate + H2O (R00985, EC 4.1.3.27). Catalysed by anthranilate synthase component II: NXY11_12965. Alternatively: Chorismate + L-Glutamine <=> Anthranilate + Pyruvate + L-Glutamate (R00986, EC 4.1.3.27). Catalysed by anthranilate synthase component II: NXY11_12965.
2) Anthranilate <=> N-(5-Phospho-D-ribosyl)anthranilate. N-(5-Phospho-D-ribosyl)anthranilate + Diphosphate <=> Anthranilate + 5-Phospho-alpha-D-ribose 1-diphosphate (R01073, EC 2.4.2.18). Catalysed by anthranilate phosphoribosyltransferase: trpD (NXY11_12970).
3) N-(5-Phospho-D-ribosyl)anthranilate <=> 1-(2-Carboxyphenylamino)-1-deoxy-D-ribulose 5-phosphate (R03509, EC 5.3.1.24). Catalysed by phosphoribosylanthranilate isomerase: NXY11_12980.
4) 1-(2-Carboxyphenylamino)-1-deoxy-D-ribulose 5-phosphate <=> Indoleglycerol phosphate. 1-(2-Carboxyphenylamino)-1-deoxy-D-ribulose 5-phosphate <=> Indoleglycerol phosphate + CO2 + H2O (R03508, EC 4.1.1.48). Catalysed by indole-3-glycerol phosphate synthase: trpC (NXY11_12975).
5) Indoleglycerol phosphate <=> L-Tryptophan. L-Serine + Indoleglycerol phosphate <=> L-Tryptophan + D-Glyceraldehyde 3-phosphate + H2O (R02722, EC 4.2.1.20). Catalysed by tryptophan synthase alpha chain: trpA (NXY11_12985); tryptophan synthase beta chain: trpB (NXY11_12955); tryptophan synthase beta chain: NXY11_23480.

[Shikimate pathway, phosphoenolpyruvate + erythrose-4P => chorismate (module M00022, partly present)]
1) Phosphoenolpyruvate + D-Erythrose 4-phosphate <=> 2-Dehydro-3-deoxy-D-arabino-heptonate 7-phosphate. Reaction R01826. No gene is listed for this step.
2) 2-Dehydro-3-deoxy-D-arabino-heptonate 7-phosphate <=> 3-Dehydroquinate. 2-Dehydro-3-deoxy-D-arabino-heptonate 7-phosphate <=> 3-Dehydroquinate + Orthophosphate (R03083, EC 4.2.3.4). Catalysed by 3-dehydroquinate synthase: aroB (NXY11_24665).
3) 3-Dehydroquinate <=> 3-Dehydroshikimate. 3-Dehydroquinate <=> 3-Dehydroshikimate + H2O (R03084, EC 4.2.1.10). Catalysed by 3-dehydroquinate dehydratase II: aroQ (NXY11_23385).
4) 3-Dehydroshikimate <=> Shikimate. Reaction R02413. No gene is listed for this step.
5) Shikimate <=> Shikimate 3-phosphate. ATP + Shikimate <=> ADP + Shikimate 3-phosphate (R02412, EC 2.7.1.71). Catalysed by shikimate kinase: NXY11_20165.
6) Shikimate 3-phosphate <=> 5-O-(1-Carboxyvinyl)-3-phosphoshikimate. Phosphoenolpyruvate + Shikimate 3-phosphate <=> Orthophosphate + 5-O-(1-Carboxyvinyl)-3-phosphoshikimate (R03460, EC 2.5.1.19). Catalysed by 3-phosphoshikimate 1-carboxyvinyltransferase: NXY11_23160.
7) 5-O-(1-Carboxyvinyl)-3-phosphoshikimate <=> Chorismate. 5-O-(1-Carboxyvinyl)-3-phosphoshikimate <=> Chorismate + Orthophosphate (R01714, EC 4.2.3.5). Catalysed by chorismate synthase: aroC (NXY11_15635).

[Threonine biosynthesis, aspartate => homoserine => threonine (module M00018, partly present)]
1) L-Aspartate <=> 4-Phospho-L-aspartate. Reaction R00480 (NXY11_01710, NXY11_14850, thrA), as in step 1 of module M00527.
2) 4-Phospho-L-aspartate <=> L-Aspartate 4-semialdehyde. Reaction R02291 (NXY11_23515), as in step 2 of module M00527.
3) L-Aspartate 4-semialdehyde <=> L-Homoserine. L-Homoserine + NAD+ <=> L-Aspartate 4-semialdehyde + NADH + H+ (R01773, EC 1.1.1.3). Catalysed by bifunctional aspartokinase / homoserine dehydrogenase 1: thrA. Alternatively: L-Homoserine + NADP+ <=> L-Aspartate 4-semialdehyde + NADPH + H+ (R01775, EC 1.1.1.3). Catalysed by bifunctional aspartokinase / homoserine dehydrogenase 1: thrA.
4) L-Homoserine <=> O-Phospho-L-homoserine. Reaction R01771. No gene is listed for this step.
5) O-Phospho-L-homoserine <=> L-Threonine. O-Phospho-L-homoserine + H2O <=> L-Threonine + Orthophosphate (R01466, EC 4.2.3.1). Catalysed by threonine synthase: thrC (NXY11_03850).

[Heme biosynthesis, plants and bacteria, glutamate => heme (module M00121, partly present)]
1) L-Glutamate <=> L-Glutamyl-tRNA(Glu). tRNA(Glu) + L-Glutamate + ATP <=> L-Glutamyl-tRNA(Glu) + Diphosphate + AMP (R05578, EC 6.1.1.17). Catalysed by glutamyl-tRNA synthetase: gltX (NXY11_26570).
2) L-Glutamyl-tRNA(Glu) <=> (S)-4-Amino-5-oxopentanoate. Reaction R04109. No gene is listed for this step.
3) (S)-4-Amino-5-oxopentanoate <=> 5-Aminolevulinate. Reaction R02272. No gene is listed for this step.
4) 5-Aminolevulinate <=> Porphobilinogen. Reaction R00036. No gene is listed for this step.
5) Porphobilinogen <=> Hydroxymethylbilane. Reaction R00084. No gene is listed for this step.
6) Hydroxymethylbilane <=> Uroporphyrinogen III. Hydroxymethylbilane <=> Uroporphyrinogen III + H2O (R03165, EC 4.2.1.75). Catalysed by uroporphyrinogen-III synthase: NXY11_21635.
7) Uroporphyrinogen III <=> Coproporphyrinogen III. Uroporphyrinogen III <=> Coproporphyrinogen III + 4 CO2 (R03197, EC 4.1.1.37). Catalysed by uroporphyrinogen decarboxylase: NXY11_15345, NXY11_23085.
8) Coproporphyrinogen III <=> Protoporphyrinogen IX. Coproporphyrinogen III + 2 S-Adenosyl-L-methionine <=> Protoporphyrinogen IX + 2 CO2 + 2 L-Methionine + 2 5'-Deoxyadenosine (R06895, EC 1.3.98.3). Catalysed by oxygen-independent coproporphyrinogen III oxidase: hemN (NXY11_15105).
9) Protoporphyrinogen IX <=> Protoporphyrin. Protoporphyrinogen IX + 3 Oxygen <=> Protoporphyrin + 3 Hydrogen peroxide (R03222, EC 1.3.3.4). Catalysed by protoporphyrinogen/coproporphyrinogen III oxidase: hemG (NXY11_15100).
10) Protoporphyrin <=> Heme. Reaction R00310. No gene is listed for this step.

[Ornithine-ammonia cycle (module M00978, partly present)]
1) Ammonia <=> L-Glutamine. ATP + L-Glutamate + Ammonia <=> ADP + Orthophosphate + L-Glutamine (R00253, EC 6.3.1.2). Catalysed by glutamine synthetase: NXY11_03455, NXY11_12785.
2) L-Glutamine <=> Carbamoyl phosphate. 2 ATP + L-Glutamine + HCO3- + H2O <=> 2 ADP + Orthophosphate + L-Glutamate + Carbamoyl phosphate (R00575, EC 6.3.5.5). Catalysed by carbamoyl-phosphate synthase large subunit: carB (NXY11_03675), carB (NXY11_18540); carbamoyl-phosphate synthase small subunit: carA (NXY11_03670).
3) Carbamoyl phosphate <=> L-Citrulline. Reaction R01398. No gene is listed for this step.
4) L-Citrulline <=> N-(L-Arginino)succinate. ATP + L-Citrulline + L-Aspartate <=> AMP + Diphosphate + N-(L-Arginino)succinate (R01954, EC 6.3.4.5). Catalysed by argininosuccinate synthase: NXY11_01170.
5) N-(L-Arginino)succinate <=> L-Arginine. N-(L-Arginino)succinate <=> Fumarate + L-Arginine (R01086, EC 4.3.2.1). Catalysed by argininosuccinate lyase: argH (NXY11_16895).
6) L-Arginine <=> CO2 + Ammonia. Reaction R13308. No gene is listed for this step.

[Phenylalanine biosynthesis, chorismate => phenylpyruvate => phenylalanine (module M00024, partly present)]
1) Chorismate <=> Prephenate (R01715, EC 5.4.99.5). Catalysed by chorismate mutase: NXY11_03235.
2) Prephenate <=> Phenylpyruvate. Prephenate <=> Phenylpyruvate + H2O + CO2 (R01373, EC 4.2.1.51). Catalysed by prephenate dehydratase: NXY11_03245.
3) Phenylpyruvate <=> L-Phenylalanine. L-Phenylalanine + 2-Oxoglutarate <=> Phenylpyruvate + L-Glutamate (R00694, EC 2.6.1.1, 2.6.1.9). Catalysed by aspartate aminotransferase: NXY11_01305, NXY11_17875; histidinol-phosphate aminotransferase: hisC.

[C10-C20 isoprenoid biosynthesis, bacteria (module M00364, partly present)]
1) Dimethylallyl diphosphate + Isopentenyl diphosphate <=> Geranyl diphosphate. Dimethylallyl diphosphate + Isopentenyl diphosphate <=> Diphosphate + Geranyl diphosphate (R01658, EC 2.5.1.1). Catalysed by geranylgeranyl diphosphate synthase, type II: NXY11_16595.
2) Geranyl diphosphate + Isopentenyl diphosphate <=> trans,trans-Farnesyl diphosphate. Geranyl diphosphate + Isopentenyl diphosphate <=> Diphosphate + trans,trans-Farnesyl diphosphate (R02003, EC 2.5.1.10). Catalysed by geranylgeranyl diphosphate synthase, type II: NXY11_16595.
3) trans,trans-Farnesyl diphosphate + Isopentenyl diphosphate <=> Geranylgeranyl diphosphate. trans,trans-Farnesyl diphosphate + Isopentenyl diphosphate <=> Diphosphate + Geranylgeranyl diphosphate (R02061, EC 2.5.1.29). Catalysed by geranylgeranyl diphosphate synthase, type II: NXY11_16595.

[Further reactions]
  Chorismate <=> Isochorismate (R01717, EC 5.4.4.2). Catalysed by isochorismate synthase: NXY11_08260.
  Isochorismate <=> 2-Succinyl-5-enolpyruvyl-6-hydroxy-3-cyclohexene-1-carboxylate. Isochorismate + 2-Oxoglutarate <=> 2-Succinyl-5-enolpyruvyl-6-hydroxy-3-cyclohexene-1-carboxylate + CO2 (R08165, EC 2.2.1.9). Catalysed by 2-succinyl-5-enolpyruvyl-6-hydroxy-3-cyclohexene-1-carboxylate synthase: menD (NXY11_08265).
  2-Succinylbenzoate <=> 2-Succinylbenzoyl-CoA. ATP + 2-Succinylbenzoate + CoA <=> AMP + Diphosphate + 2-Succinylbenzoyl-CoA (R04030, EC 6.2.1.26). Catalysed by o-succinylbenzoate---CoA ligase: NXY11_08285.
  2-Succinylbenzoyl-CoA <=> 1,4-Dihydroxy-2-naphthoyl-CoA. 2-Succinylbenzoyl-CoA <=> 1,4-Dihydroxy-2-naphthoyl-CoA + H2O (R07263, EC 4.1.3.36). Catalysed by naphthoate synthase: menB (NXY11_08270).
  2-Phosphoglycolate <=> Glycolate. 2-Phosphoglycolate + H2O <=> Glycolate + Orthophosphate (R01334, EC 3.1.3.18). Catalysed by phosphoglycolate phosphatase: NXY11_26660.
  Hydrogen peroxide <=> Oxygen. 2 Hydrogen peroxide <=> Oxygen + 2 H2O (R00009, EC 1.11.1.6). Catalysed by catalase: NXY11_09745.
  Glyoxylate + L-Glutamate <=> 2-Oxoglutarate + Glycine. Glycine + 2-Oxoglutarate <=> Glyoxylate + L-Glutamate (R00372, EC 2.6.1.-). Catalysed by 2-aminoadipate transaminase: NXY11_24175.
  Glycine <=> L-Serine. 5,10-Methylenetetrahydrofolate + Glycine + H2O <=> Tetrahydrofolate + L-Serine (R00945, EC 2.1.2.1). Catalysed by glycine hydroxymethyltransferase: NXY11_09210.
  Glycine <=> Ammonia. Glycine + Tetrahydrofolate + NAD+ <=> 5,10-Methylenetetrahydrofolate + Ammonia + CO2 + NADH + H+ (R01221, EC 1.4.1.27). Catalysed by glycine cleavage system P protein (glycine dehydrogenase): gcvP (NXY11_01560); dihydrolipoyl dehydrogenase: lpdA (NXY11_07555), lpdA (NXY11_21620); glycine cleavage system T protein (aminomethyltransferase): gcvT (NXY11_11610); glycine cleavage system H protein: gcvH (NXY11_22930).
  1,4-Dihydroxy-2-naphthoate + all-trans-Polyprenyl diphosphate <=> Demethylmenaquinol. all-trans-Polyprenyl diphosphate + 1,4-Dihydroxy-2-naphthoate <=> Demethylmenaquinol + Diphosphate + CO2 (R10757, EC 2.5.1.74). Catalysed by 1,4-dihydroxy-2-naphthoate polyprenyltransferase: NXY11_13415.
  D-Fructose 6-phosphate <=> D-Mannose 6-phosphate. D-Mannose 6-phosphate <=> D-Fructose 6-phosphate (R00772, EC 5.3.1.8). Catalysed by mannose-6-phosphate isomerase: NXY11_04105.
  D-Mannose 6-phosphate <=> D-Mannose 1-phosphate (R01818, EC 5.4.2.8). Catalysed by phosphomannomutase: glmM (NXY11_03140).
  D-Mannose 1-phosphate <=> GDP-mannose. GTP + D-Mannose 1-phosphate <=> Diphosphate + GDP-mannose (R00885, EC 2.7.7.13). Catalysed by mannose-1-phosphate guanylyltransferase: NXY11_23360.
  Anthraniloyl-CoA <=> 2-Methylquinolin-4-ol. Anthraniloyl-CoA + 2 Malonyl-CoA <=> 2-Methylquinolin-4-ol + 3 CO2 + 3 CoA (R12049, EC 2.3.1.-). Catalysed by acyl carrier protein: NXY11_06105, NXY11_20285.
  Indoleglycerol phosphate <=> Indole. Indoleglycerol phosphate <=> Indole + D-Glyceraldehyde 3-phosphate (R02340, EC 4.2.1.20). Catalysed by tryptophan synthase alpha chain: trpA; tryptophan synthase beta chain: trpB; tryptophan synthase beta chain: NXY11_23480.
  L-Methionine <=> S-Adenosyl-L-methionine. Orthophosphate + Diphosphate + S-Adenosyl-L-methionine <=> ATP + L-Methionine + H2O (R00177, EC 2.5.1.6). Catalysed by S-adenosylmethionine synthetase: metK (NXY11_25685).
  Citrate <=> cis-Aconitate. Citrate <=> cis-Aconitate + H2O (R01325, EC 4.2.1.3). Catalysed by aconitate hydratase: NXY11_09575.
  cis-Aconitate <=> Isocitrate. Isocitrate <=> cis-Aconitate + H2O (R01900, EC 4.2.1.3). Catalysed by aconitate hydratase: NXY11_09575.
  (S)-Malate <=> Oxaloacetate. (S)-Malate + NAD+ <=> Oxaloacetate + NADH + H+ (R00342, EC 1.1.1.37). Catalysed by malate dehydrogenase: mdh (NXY11_00940), NXY11_08425.
  ADP-glucose <=> Amylose. ADP-glucose + Amylose <=> ADP + Amylose (R02421, EC 2.4.1.21). Catalysed by starch synthase: NXY11_00240.
  Amylose <=> Starch (R02110, EC 2.4.1.18). Catalysed by 1,4-alpha-glucan branching enzyme: NXY11_04100.
  L-Arogenate <=> L-Phenylalanine. L-Arogenate <=> L-Phenylalanine + H2O + CO2 (R00691, EC 4.2.1.51). Catalysed by prephenate dehydratase: NXY11_03245.
  trans,trans-Farnesyl diphosphate <=> di-trans,poly-cis-Undecaprenyl diphosphate. trans,trans-Farnesyl diphosphate + 8 Isopentenyl diphosphate <=> di-trans,poly-cis-Undecaprenyl diphosphate + 8 Diphosphate (R06447, EC 2.5.1.31). Catalysed by undecaprenyl diphosphate synthase: NXY11_16820.
  Acyl-carrier protein + Malonyl-CoA <=> Malonyl-[acyl-carrier protein]. Malonyl-CoA + Acyl-carrier protein <=> CoA + Malonyl-[acyl-carrier protein] (R01626, EC 2.3.1.39). Catalysed by [acyl-carrier-protein] S-malonyltransferase: fabD (NXY11_12265).
  Acetyl-CoA <=> Malonyl-CoA. ATP + Acetyl-CoA + HCO3- <=> ADP + Orthophosphate + Malonyl-CoA (R00742, EC 6.4.1.2). Catalysed by acetyl-CoA carboxylase, biotin carboxylase subunit: accC (NXY11_08170), accC (NXY11_18640).
  Acetate <=> Acetyl-CoA. ATP + Acetate + CoA <=> AMP + Diphosphate + Acetyl-CoA (R00235, EC 6.2.1.1). Catalysed by acetyl-CoA synthetase: NXY11_00160.
  cis-beta-D-Glucosyl-2-hydroxycinnamate <=> cis-2-Hydroxycinnamate. cis-beta-D-Glucosyl-2-hydroxycinnamate + H2O <=> cis-2-Hydroxycinnamate + D-Glucose (R04998, EC 3.2.1.21). Catalysed by beta-glucosidase: NXY11_05155, NXY11_16105, NXY11_16245, NXY11_22725.
  Malonyl-CoA <=> Dodecanoyl-[acyl-carrier protein]. Malonyl-CoA + Acetyl-CoA <=> Dodecanoyl-[acyl-carrier protein] (R11671). Catalysed by 3-oxoacyl-[acyl-carrier protein] reductase: fabG (NXY11_06125), fabG (NXY11_13020); enoyl-[acyl-carrier protein] reductase I: NXY11_23905; [acyl-carrier-protein] S-malonyltransferase: fabD.
